Microbial metabolism in diverse environments - Flammeovirgaceae bacterium (part 1 of 2)
KEGG pathway fbt01120
Organism: Flammeovirgaceae bacterium (Prokaryotes > Bacteria > Bacteroidota > unclassified Flammeovirgaceae)
Derived from the reference map by orthology, which does not show that the pathway is active here.
Class: Pathway map

Pentose phosphate pathway (Pentose phosphate cycle) (module M00004, complete in this genome):
1) beta-D-Glucose 6-phosphate <=> D-Glucono-1,5-lactone 6-phosphate. beta-D-Glucose 6-phosphate + NADP+ <=> D-Glucono-1,5-lactone 6-phosphate + NADPH + H+ (R02736, EC 1.1.1.363, 1.1.1.49). Catalysed by glucose-6-phosphate 1-dehydrogenase: D770_22950. Alternatively: beta-D-Glucose 6-phosphate + NAD+ <=> D-Glucono-1,5-lactone 6-phosphate + NADH + H+ (R10907, EC 1.1.1.363). Catalysed by glucose-6-phosphate 1-dehydrogenase: D770_22950.
2) D-Glucono-1,5-lactone 6-phosphate <=> 6-Phospho-D-gluconate. D-Glucono-1,5-lactone 6-phosphate + H2O <=> 6-Phospho-D-gluconate (R02035, EC 3.1.1.31). Catalysed by 6-phosphogluconolactonase: D770_22945; 6-phosphogluconolactonase: D770_25045.
3) 6-Phospho-D-gluconate <=> D-Ribulose 5-phosphate. 6-Phospho-D-gluconate + NADP+ <=> D-Ribulose 5-phosphate + CO2 + NADPH + H+ (R01528, EC 1.1.1.44). Catalysed by 6-phosphogluconate dehydrogenase: D770_04645. Alternatively: 6-Phospho-D-gluconate + NAD+ <=> D-Ribulose 5-phosphate + CO2 + NADH + H+ (R10221, EC 1.1.1.343). Catalysed by 6-phosphogluconate dehydrogenase: D770_04645.
4) D-Ribulose 5-phosphate <=> D-Xylulose 5-phosphate (R01529, EC 5.1.3.1). Catalysed by ribulose-phosphate 3-epimerase: D770_02880.
5) From the product of step 3: D-Ribulose 5-phosphate <=> D-Ribose 5-phosphate. D-Ribose 5-phosphate <=> D-Ribulose 5-phosphate (R01056, EC 5.3.1.6). Catalysed by ribose 5-phosphate isomerase B: D770_16050, D770_22955.
6) D-Ribose 5-phosphate + D-Xylulose 5-phosphate <=> Sedoheptulose 7-phosphate + D-Glyceraldehyde 3-phosphate. Sedoheptulose 7-phosphate + D-Glyceraldehyde 3-phosphate <=> D-Ribose 5-phosphate + D-Xylulose 5-phosphate (R01641, EC 2.2.1.1). Catalysed by transketolase: D770_14300, D770_14305, D770_24420, D770_24425.
7) Sedoheptulose 7-phosphate + D-Glyceraldehyde 3-phosphate <=> D-Erythrose 4-phosphate + D-Fructose 6-phosphate (R08575, EC 2.2.1.2). Catalysed by transaldolase: D770_07515.
8) D-Erythrose 4-phosphate + D-Xylulose 5-phosphate <=> D-Fructose 6-phosphate + D-Glyceraldehyde 3-phosphate. D-Fructose 6-phosphate + D-Glyceraldehyde 3-phosphate <=> D-Erythrose 4-phosphate + D-Xylulose 5-phosphate (R01067, EC 2.2.1.1). Catalysed by transketolase: D770_14300, D770_14305, D770_24420, D770_24425.
9) D-Fructose 6-phosphate <=> alpha-D-Glucose 6-phosphate. alpha-D-Glucose 6-phosphate <=> D-Fructose 6-phosphate (R13199, EC 5.3.1.9). Catalysed by glucose-6-phosphate isomerase: D770_04635; glucose/mannose-6-phosphate isomerase: D770_13625.
10) alpha-D-Glucose 6-phosphate <=> beta-D-Glucose 6-phosphate (R02739, EC 5.3.1.9). Catalysed by glucose-6-phosphate isomerase: D770_04635; glucose/mannose-6-phosphate isomerase: D770_13625.

Galacturonate degradation, bacteria, galacturonate => pyruvate + glyceraldehyde-3P (module M00631, complete in this genome):
1) D-Galacturonate <=> D-Tagaturonate (R01983, EC 5.3.1.12). Catalysed by glucuronate isomerase: D770_01050.
2) D-Tagaturonate <=> D-Altronate. D-Altronate + NAD+ <=> D-Tagaturonate + NADH + H+ (R02555, EC 1.1.1.58). Catalysed by tagaturonate reductase: D770_01055.
3) D-Altronate <=> 2-Dehydro-3-deoxy-D-gluconate. D-Altronate <=> 2-Dehydro-3-deoxy-D-gluconate + H2O (R01540, EC 4.2.1.7). Catalysed by altronate hydrolase: D770_01245.
4) 2-Dehydro-3-deoxy-D-gluconate <=> 2-Dehydro-3-deoxy-6-phospho-D-gluconate. ATP + 2-Dehydro-3-deoxy-D-gluconate <=> ADP + 2-Dehydro-3-deoxy-6-phospho-D-gluconate (R01541, EC 2.7.1.45). Catalysed by 2-dehydro-3-deoxygluconokinase: D770_01045.
5) 2-Dehydro-3-deoxy-6-phospho-D-gluconate <=> Pyruvate + D-Glyceraldehyde 3-phosphate. 2-Dehydro-3-deoxy-6-phospho-D-gluconate <=> D-Glyceraldehyde 3-phosphate + Pyruvate (R05605, EC 4.1.2.14). Catalysed by 2-dehydro-3-deoxyphosphogluconate aldolase / (4S)-4-hydroxy-2-oxoglutarate aldolase: D770_01040.

Assimilatory sulfate reduction, sulfate => H2S (module M00176, complete in this genome):
1) Sulfate <=> Adenylyl sulfate. ATP + Sulfate <=> Diphosphate + Adenylyl sulfate (R00529, EC 2.7.7.4). Catalysed by sulfate adenylyltransferase subunit 1: D770_08285; sulfate adenylyltransferase subunit 2: D770_08290.
2) Adenylyl sulfate <=> 3'-Phosphoadenylyl sulfate. ATP + Adenylyl sulfate <=> ADP + 3'-Phosphoadenylyl sulfate (R00509, EC 2.7.1.25). Catalysed by adenylylsulfate kinase: D770_08295.
3) 3'-Phosphoadenylyl sulfate <=> Sulfite. Thioredoxin + 3'-Phosphoadenylyl sulfate <=> Thioredoxin disulfide + Sulfite + Adenosine 3',5'-bisphosphate (R02021, EC 1.8.4.8). Catalysed by phosphoadenosine phosphosulfate reductase: D770_06265, D770_21300.
4) Sulfite <=> Hydrogen sulfide. Hydrogen sulfide + 6 Oxidized ferredoxin + 3 H2O <=> Sulfite + 6 Reduced ferredoxin + 6 H+ (R00859, EC 1.8.7.1). Catalysed by sulfite reductase (ferredoxin): D770_21310.

Phosphate acetyltransferase-acetate kinase pathway, acetyl-CoA => acetate (module M00579, complete in this genome):
1) Acetyl-CoA <=> Acetyl phosphate. Acetyl-CoA + Orthophosphate <=> CoA + Acetyl phosphate (R00230, EC 2.3.1.8). Catalysed by phosphate acetyltransferase: D770_23650.
2) Acetyl phosphate <=> Acetate. ATP + Acetate <=> ADP + Acetyl phosphate (R00315, EC 2.7.2.1). Catalysed by acetate kinase: D770_23645.

CAM (Crassulacean acid metabolism), dark (module M00168, complete in this genome):
1) Phosphoenolpyruvate + CO2 <=> Oxaloacetate. Orthophosphate + Oxaloacetate <=> H2O + Phosphoenolpyruvate + CO2 (R00345, EC 4.1.1.31). Catalysed by phosphoenolpyruvate carboxylase: D770_03010.
2) Oxaloacetate <=> (S)-Malate. (S)-Malate + NAD+ <=> Oxaloacetate + NADH + H+ (R00342, EC 1.1.1.37). Catalysed by malate dehydrogenase: D770_25405.

Reductive pentose phosphate cycle (Calvin cycle) (module M00165, partly present):
1) CO2 + D-Ribulose 1,5-bisphosphate <=> 3-Phospho-D-glycerate. Reaction R00024. No gene is listed for this step.
2) 3-Phospho-D-glycerate <=> 3-Phospho-D-glyceroyl phosphate. ATP + 3-Phospho-D-glycerate <=> ADP + 3-Phospho-D-glyceroyl phosphate (R01512, EC 2.7.2.3). Catalysed by phosphoglycerate kinase: pgk (D770_26685).
3) 3-Phospho-D-glyceroyl phosphate <=> D-Glyceraldehyde 3-phosphate. D-Glyceraldehyde 3-phosphate + Orthophosphate + NAD+ <=> 3-Phospho-D-glyceroyl phosphate + NADH + H+ (R01061, EC 1.2.1.12). Catalysed by glyceraldehyde 3-phosphate dehydrogenase (phosphorylating): D770_04575.
4) D-Glyceraldehyde 3-phosphate <=> Glycerone phosphate (R01015, EC 5.3.1.1). Catalysed by triosephosphate isomerase (TIM): D770_16605.
5) D-Glyceraldehyde 3-phosphate + Glycerone phosphate <=> D-Fructose 1,6-bisphosphate. D-Fructose 1,6-bisphosphate <=> Glycerone phosphate + D-Glyceraldehyde 3-phosphate (R01068, EC 4.1.2.13). Catalysed by fructose-bisphosphate aldolase, class II: D770_03285, D770_20075; fructose-bisphosphate aldolase, class I: D770_11805.
6) D-Fructose 1,6-bisphosphate <=> D-Fructose 6-phosphate. D-Fructose 1,6-bisphosphate + H2O <=> D-Fructose 6-phosphate + Orthophosphate (R00762, EC 3.1.3.11). Catalysed by fructose-1,6-bisphosphatase I: D770_07950; fructose-1,6-bisphosphatase III: D770_01990.
7) D-Fructose 6-phosphate + D-Glyceraldehyde 3-phosphate <=> D-Erythrose 4-phosphate + D-Xylulose 5-phosphate. Reaction R01067 (D770_14300, D770_14305, D770_24420, D770_24425), as in step 8 of module M00004.
8) D-Erythrose 4-phosphate + Glycerone phosphate <=> Sedoheptulose 1,7-bisphosphate. Sedoheptulose 1,7-bisphosphate <=> Glycerone phosphate + D-Erythrose 4-phosphate (R01829, EC 4.1.2.13). Catalysed by fructose-bisphosphate aldolase, class II: D770_03285, D770_20075; fructose-bisphosphate aldolase, class I: D770_11805.
9) From the product of step 7: D-Erythrose 4-phosphate + D-Fructose 6-phosphate <=> Sedoheptulose 7-phosphate + D-Glyceraldehyde 3-phosphate. Reaction R08575 (D770_07515), as in step 7 of module M00004.
10) From the product of step 8: Sedoheptulose 1,7-bisphosphate <=> Sedoheptulose 7-phosphate. Reaction R01845. No gene is listed for this step.
11) Sedoheptulose 7-phosphate + D-Glyceraldehyde 3-phosphate <=> D-Ribose 5-phosphate + D-Xylulose 5-phosphate. Reaction R01641 (D770_14300, D770_14305, D770_24420, D770_24425), as in step 6 of module M00004.
12) D-Ribose 5-phosphate <=> D-Ribulose 5-phosphate. Reaction R01056 (D770_16050, D770_22955), as in step 5 of module M00004.
13) From the product of step 11: D-Xylulose 5-phosphate <=> D-Ribulose 5-phosphate. Reaction R01529 (D770_02880), as in step 4 of module M00004.
14) D-Ribulose 5-phosphate <=> D-Ribulose 1,5-bisphosphate. Reaction R01523. No gene is listed for this step.

Reductive citrate cycle (Arnon-Buchanan cycle) (module M00173, partly present):
1) Acetyl-CoA <=> Pyruvate. Reaction R01196 or R10866. No gene is listed for this step.
2) Pyruvate <=> Phosphoenolpyruvate. Reaction R00199 or R00206. No gene is listed for this step.
3) Phosphoenolpyruvate <=> Oxaloacetate. Reaction R00345 (D770_03010), as in step 1 of module M00168.
Alternative to steps 2-3: Pyruvate <=> Oxaloacetate. ATP + Pyruvate + HCO3- <=> ADP + Orthophosphate + Oxaloacetate (R00344, EC 6.4.1.1). Catalysed by pyruvate carboxylase: D770_19580.
4) Oxaloacetate <=> (S)-Malate. Reaction R00342 (D770_25405), as in step 2 of module M00168.
5) (S)-Malate <=> Fumarate. (S)-Malate <=> Fumarate + H2O (R01082, EC 4.2.1.2). Catalysed by fumarate hydratase, class II: D770_15950.
6) Fumarate <=> Succinate. Quinone + Succinate <=> Hydroquinone + Fumarate (R02164, EC 1.3.5.1). Catalysed by succinate dehydrogenase flavoprotein subunit: sdhA (D770_06670); succinate dehydrogenase iron-sulfur subunit: D770_06675; succinate dehydrogenase cytochrome b subunit: D770_06665.
7) Succinate <=> Succinyl-CoA. ATP + Succinate + CoA <=> ADP + Orthophosphate + Succinyl-CoA (R00405, EC 6.2.1.5). Catalysed by succinyl-CoA synthetase alpha subunit: D770_10900; succinyl-CoA synthetase beta subunit: sucC (D770_04620).
8) Succinyl-CoA <=> 2-Oxoglutarate. Reaction R01197. No gene is listed for this step.
9) 2-Oxoglutarate <=> Isocitrate. Isocitrate + NADP+ <=> 2-Oxoglutarate + CO2 + NADPH + H+ (R00267, EC 1.1.1.42). Catalysed by isocitrate dehydrogenase: D770_08155.
10) Isocitrate <=> cis-Aconitate. Isocitrate <=> cis-Aconitate + H2O (R01900, EC 4.2.1.3). Catalysed by aconitate hydratase: D770_26045.
11) cis-Aconitate <=> Citrate. Citrate <=> cis-Aconitate + H2O (R01325, EC 4.2.1.3). Catalysed by aconitate hydratase: D770_26045.
12) Citrate <=> (3S)-Citryl-CoA. Reaction R01322. No gene is listed for this step.
13) (3S)-Citryl-CoA <=> Oxaloacetate + Acetyl-CoA. Reaction R00354. No gene is listed for this step.

Phenylacetate degradation, phenylaxetate => acetyl-CoA/succinyl-CoA (module M00878, partly present):
1) Phenylacetic acid <=> Phenylacetyl-CoA. ATP + Phenylacetic acid + CoA <=> AMP + Diphosphate + Phenylacetyl-CoA (R02539, EC 6.2.1.30). Catalysed by phenylacetate-CoA ligase: D770_07425.
2) Phenylacetyl-CoA <=> 2-(1,2-Epoxy-1,2-dihydrophenyl)acetyl-CoA. Phenylacetyl-CoA + Oxygen + NADPH + H+ <=> 2-(1,2-Epoxy-1,2-dihydrophenyl)acetyl-CoA + H2O + NADP+ (R09838, EC 1.14.13.149). Catalysed by ring-1,2-phenylacetyl-CoA epoxidase subunit PaaA: paaA (D770_21545); ring-1,2-phenylacetyl-CoA epoxidase subunit PaaC: D770_21535; ring-1,2-phenylacetyl-CoA epoxidase subunit PaaD: D770_21530.
3) 2-(1,2-Epoxy-1,2-dihydrophenyl)acetyl-CoA <=> 2-Oxepin-2(3H)-ylideneacetyl-CoA (R09837, EC 5.3.3.18). Catalysed by 2-(1,2-epoxy-1,2-dihydrophenyl)acetyl-CoA isomerase: D770_11305.
4) 2-Oxepin-2(3H)-ylideneacetyl-CoA <=> 3-Oxo-5,6-dehydrosuberyl-CoA semialdehyde. Reaction R09836. No gene is listed for this step.
5) 3-Oxo-5,6-dehydrosuberyl-CoA semialdehyde <=> 3-Oxo-5,6-dehydrosuberyl-CoA. Reaction R09820. No gene is listed for this step.
6) 3-Oxo-5,6-dehydrosuberyl-CoA <=> 5-Carboxy-2-pentenoyl-CoA. 3-Oxo-5,6-dehydrosuberyl-CoA + CoA <=> 5-Carboxy-2-pentenoyl-CoA + Acetyl-CoA (R09839, EC 2.3.1.223). Catalysed by 2-(1,2-epoxy-1,2-dihydrophenyl)acetyl-CoA isomerase: D770_11305.
7) 5-Carboxy-2-pentenoyl-CoA <=> (3S)-3-Hydroxyadipyl-CoA. 5-Carboxy-2-pentenoyl-CoA + H2O <=> (3S)-3-Hydroxyadipyl-CoA (R06942, EC 4.2.1.17). Catalysed by enoyl-CoA hydratase: D770_07980.
8) (3S)-3-Hydroxyadipyl-CoA <=> 3-Oxoadipyl-CoA. (3S)-3-Hydroxyadipyl-CoA + NAD+ <=> 3-Oxoadipyl-CoA + NADH + H+ (R06941, EC 1.1.1.157). Catalysed by 3-hydroxybutyryl-CoA dehydrogenase: D770_02790, D770_11885, D770_14020.
9) 3-Oxoadipyl-CoA <=> Succinyl-CoA. Succinyl-CoA + Acetyl-CoA <=> CoA + 3-Oxoadipyl-CoA (R00829, EC 2.3.1.16). Catalysed by acetyl-CoA acyltransferase: D770_16420.

Coenzyme M biosynthesis (module M00358, partly present):
1) Phosphoenolpyruvate <=> (2R)-O-Phospho-3-sulfolactate. (2R)-O-Phospho-3-sulfolactate <=> Sulfite + Phosphoenolpyruvate (R07476, EC 4.4.1.19). Catalysed by phosphosulfolactate synthase: D770_13430.
2) (2R)-O-Phospho-3-sulfolactate <=> (2R)-3-Sulfolactate. (2R)-O-Phospho-3-sulfolactate + H2O <=> (2R)-3-Sulfolactate + Orthophosphate (R05789, EC 3.1.3.71). Catalysed by 2-phosphosulfolactate phosphatase: D770_18135.
3) (2R)-3-Sulfolactate <=> 3-Sulfopyruvate. (2R)-3-Sulfolactate + NAD+ <=> 3-Sulfopyruvate + NADH + H+ (R07136, EC 1.1.1.37). Catalysed by malate dehydrogenase: D770_25405.
4) 3-Sulfopyruvate <=> Sulfoacetaldehyde. Reaction R05774. No gene is listed for this step.
5) Sulfoacetaldehyde <=> Coenzyme M. Reaction R09153. No gene is listed for this step.

Assimilatory nitrate reduction, nitrate => ammonia (module M00531, partly present):
1) Nitrate <=> Nitrite. Nitrite + H2O + 2 Oxidized ferredoxin <=> Nitrate + 2 Reduced ferredoxin (R00791, EC 1.7.7.2). Catalysed by ferredoxin-nitrate reductase: D770_19050. Alternatively: Nitrite + Acceptor + H2O <=> Nitrate + Reduced acceptor (R00798, EC 1.7.99.-). Catalysed by nitrate reductase (cytochrome): D770_00630.
2) Nitrite <=> Ammonia. Ammonia + 3 NAD+ + 2 H2O <=> Nitrite + 3 NADH + 3 H+ (R00787, EC 1.7.1.15). Catalysed by nitrite reductase (NADH) large subunit: D770_19025; nitrite reductase (NADH) small subunit: D770_19030.

Further reactions:
Acetyl-CoA <=> Malonyl-CoA. ATP + Acetyl-CoA + HCO3- <=> ADP + Orthophosphate + Malonyl-CoA (R00742, EC 6.4.1.2). Catalysed by acetyl-CoA carboxylase, biotin carboxylase subunit: D770_05845; acetyl-CoA carboxylase carboxyl transferase subunit alpha: D770_01660; acetyl-CoA carboxylase carboxyl transferase subunit beta: D770_11800; acetyl-CoA carboxylase biotin carboxyl carrier protein: D770_05840.
3-Hydroxypropionyl-CoA <=> Propenoyl-CoA. 3-Hydroxypropionyl-CoA <=> Propenoyl-CoA + H2O (R03045, EC 4.2.1.17). Catalysed by enoyl-CoA hydratase: D770_07980.
Propanoyl-CoA <=> (S)-Methylmalonyl-CoA. ATP + Propanoyl-CoA + HCO3- <=> ADP + Orthophosphate + (S)-Methylmalonyl-CoA (R01859, EC 6.4.1.3). Catalysed by propionyl-CoA carboxylase beta subunit: D770_12760.
(S)-Methylmalonyl-CoA <=> (R)-Methylmalonyl-CoA. (R)-Methylmalonyl-CoA <=> (S)-Methylmalonyl-CoA (R02765, EC 5.1.99.1). Catalysed by methylmalonyl-CoA/ethylmalonyl-CoA epimerase: D770_19720.
(R)-Methylmalonyl-CoA <=> Succinyl-CoA (R00833, EC 5.4.99.2). Catalysed by methylmalonyl-CoA mutase: D770_19330, D770_19335.
Crotonoyl-CoA <=> (S)-3-Hydroxybutanoyl-CoA. (S)-3-Hydroxybutanoyl-CoA <=> Crotonoyl-CoA + H2O (R03026, EC 4.2.1.17). Catalysed by enoyl-CoA hydratase: D770_07980.
(S)-3-Hydroxybutanoyl-CoA <=> Acetoacetyl-CoA. (S)-3-Hydroxybutanoyl-CoA + NAD+ <=> Acetoacetyl-CoA + NADH + H+ (R01975, EC 1.1.1.35). Catalysed by 3-hydroxyacyl-CoA dehydrogenase: D770_16425.
Acetoacetyl-CoA <=> Acetyl-CoA. 2 Acetyl-CoA <=> CoA + Acetoacetyl-CoA (R00238, EC 2.3.1.16, 2.3.1.9). Catalysed by acetyl-CoA C-acetyltransferase: D770_21790; acetyl-CoA acyltransferase: D770_16420.
Catechol <=> 2-Hydroxymuconate semialdehyde. Catechol + Oxygen <=> 2-Hydroxymuconate semialdehyde (R00816, EC 1.13.11.2). Catalysed by catechol 2,3-dioxygenase: D770_20835.
4-Methylcatechol <=> 2-Hydroxy-5-methyl-cis,cis-muconic semialdehyde. 4-Methylcatechol + Oxygen <=> 2-Hydroxy-5-methyl-cis,cis-muconic semialdehyde (R05295, EC 1.13.11.2). Catalysed by catechol 2,3-dioxygenase: D770_20835.
(2S)-Ethylmalonyl-CoA <=> (2R)-Ethylmalonyl-CoA (R09979, EC 5.1.99.1). Catalysed by methylmalonyl-CoA/ethylmalonyl-CoA epimerase: D770_19720.
Oxaloacetate + Acetyl-CoA <=> Citrate. Citrate + CoA <=> Acetyl-CoA + H2O + Oxaloacetate (R00351, EC 2.3.3.1). Catalysed by citrate synthase: D770_01770.
Isocitrate <=> Oxalosuccinate. Isocitrate + NADP+ <=> Oxalosuccinate + NADPH + H+ (R01899, EC 1.1.1.42). Catalysed by isocitrate dehydrogenase: D770_08155.
Oxalosuccinate <=> 2-Oxoglutarate. Oxalosuccinate <=> 2-Oxoglutarate + CO2 (R00268, EC 1.1.1.42). Catalysed by isocitrate dehydrogenase: D770_08155.
2-Oxoglutarate <=> L-Glutamate. L-Glutamate + NADP+ + H2O <=> 2-Oxoglutarate + Ammonia + NADPH + H+ (R00248, EC 1.4.1.13, 1.4.1.3). Catalysed by glutamate dehydrogenase (NAD(P)+): D770_03345, D770_13650; glutamate synthase (NADPH) large chain: D770_25095; glutamate synthase (NADPH) small chain: D770_25100.
5-Oxopentanoate <=> Glutarate. 5-Oxopentanoate + NAD+ + H2O <=> Glutarate + NADH + H+ (R02401, EC 1.2.1.20). Catalysed by succinate-semialdehyde dehydrogenase / glutarate-semialdehyde dehydrogenase: D770_25975.
(S)-2-Hydroxyglutarate <=> 2-Oxoglutarate. (S)-2-Hydroxyglutarate + Quinone <=> 2-Oxoglutarate + Hydroquinone (R12217, EC 1.1.5.13). Catalysed by (S)-2-hydroxyglutarate dehydrogenase: D770_01495.
Glutaryl-CoA <=> Crotonoyl-CoA. Glutaryl-CoA + Electron-transferring flavoprotein <=> Crotonoyl-CoA + Reduced electron-transferring flavoprotein + CO2 (R02488, EC 1.3.8.6). Catalysed by glutaryl-CoA dehydrogenase: D770_26435.
Glycine <=> L-Serine. 5,10-Methylenetetrahydrofolate + Glycine + H2O <=> Tetrahydrofolate + L-Serine (R00945, EC 2.1.2.1). Catalysed by glycine hydroxymethyltransferase: glyA (D770_16085).
Hydroxypyruvate <=> D-Glycerate. D-Glycerate + NAD+ <=> Hydroxypyruvate + NADH + H+ (R01388, EC 1.1.1.81). Catalysed by glyoxylate/hydroxypyruvate reductase: D770_01540.
D-Glycerate <=> 2-Phospho-D-glycerate. D-Glycerate + ATP <=> 2-Phospho-D-glycerate + ADP (R08572, EC 2.7.1.165). Catalysed by glycerate 2-kinase: D770_00090.
2-Phospho-D-glycerate <=> Phosphoenolpyruvate. 2-Phospho-D-glycerate <=> Phosphoenolpyruvate + H2O (R00658, EC 4.2.1.11). Catalysed by enolase 1/2/3: D770_09550.
Coenzyme M 7-mercaptoheptanoylthreonine-phosphate heterodisulfide <=> Coenzyme B + Coenzyme M. Coenzyme M 7-mercaptoheptanoylthreonine-phosphate heterodisulfide + Dihydromethanophenazine <=> Coenzyme B + Coenzyme M + Methanophenazine (R04540, EC 1.8.98.1). Catalysed by heterodisulfide reductase subunit D: D770_15485.
Acetate <=> Acetyl-CoA. ATP + Acetate + CoA <=> AMP + Diphosphate + Acetyl-CoA (R00235, EC 6.2.1.1). Catalysed by acetyl-CoA synthetase: D770_22190.
10-Formyltetrahydrofolate <=> 5,10-Methenyltetrahydrofolate. 5,10-Methenyltetrahydrofolate + H2O <=> 10-Formyltetrahydrofolate + H+ (R01655, EC 3.5.4.9). Catalysed by methylenetetrahydrofolate dehydrogenase (NADP+) / methenyltetrahydrofolate cyclohydrolase: 5 (D770_20925).
5,10-Methenyltetrahydrofolate <=> 5,10-Methylenetetrahydrofolate. 5,10-Methylenetetrahydrofolate + NADP+ <=> 5,10-Methenyltetrahydrofolate + NADPH (R01220, EC 1.5.1.5). Catalysed by methylenetetrahydrofolate dehydrogenase (NADP+) / methenyltetrahydrofolate cyclohydrolase: 5.
5,10-Methylenetetrahydrofolate <=> 5-Methyltetrahydrofolate. 5-Methyltetrahydrofolate + NAD+ <=> 5,10-Methylenetetrahydrofolate + NADH + H+ (R07168, EC 1.5.1.54). Catalysed by methylenetetrahydrofolate reductase (NADH): D770_26510.
L-Aspartate <=> 4-Phospho-L-aspartate. ATP + L-Aspartate <=> ADP + 4-Phospho-L-aspartate (R00480, EC 2.7.2.4). Catalysed by aspartate kinase: D770_07955, D770_17705; bifunctional aspartokinase / homoserine dehydrogenase 1: thrA (D770_26405).
4-Phospho-L-aspartate <=> L-Aspartate 4-semialdehyde. L-Aspartate 4-semialdehyde + Orthophosphate + NADP+ <=> 4-Phospho-L-aspartate + NADPH + H+ (R02291, EC 1.2.1.11). Catalysed by aspartate-semialdehyde dehydrogenase: D770_15560.
L-Ribulose 5-phosphate <=> D-Xylulose 5-phosphate (R05850, EC 5.1.3.4). Catalysed by L-ribulose-5-phosphate 4-epimerase: araD (D770_14280).
3-Oxopropanoate <=> Acetyl-CoA. 3-Oxopropanoate + CoA + NAD+ <=> Acetyl-CoA + CO2 + NADH + H+ (R00705, EC 1.2.1.18, 1.2.1.27). Catalysed by malonate-semialdehyde dehydrogenase (acetylating) / methylmalonate-semialdehyde dehydrogenase: D770_23815.
3-Oxopropanoate <=> Acetyl-CoA. 3-Oxopropanoate + CoA + NADP+ <=> Acetyl-CoA + CO2 + NADPH + H+ (R00706, EC 1.2.1.18). Catalysed by malonate-semialdehyde dehydrogenase (acetylating) / methylmalonate-semialdehyde dehydrogenase: D770_23815.
D-Fructose 6-phosphate <=> D-Fructose 1,6-bisphosphate. ATP + D-Fructose 6-phosphate <=> ADP + D-Fructose 1,6-bisphosphate (R00756, EC 2.7.1.11). Catalysed by 6-phosphofructokinase 1: D770_03760; 6-phosphofructokinase 2: D770_15300.
Oxaloacetate <=> Phosphoenolpyruvate. ATP + Oxaloacetate <=> ADP + Phosphoenolpyruvate + CO2 (R00341, EC 4.1.1.49). Catalysed by phosphoenolpyruvate carboxykinase (ATP): D770_03515.
(S)-Malate <=> Pyruvate + CO2. (S)-Malate + NADP+ <=> Pyruvate + CO2 + NADPH + H+ (R00216, EC 1.1.1.40). Catalysed by malate dehydrogenase (oxaloacetate-decarboxylating)(NADP+): D770_21635.
Nitrite <=> Ammonia. Ammonia + 2 H2O + 6 Ferricytochrome c <=> Nitrite + 6 Ferrocytochrome c + 6 H+ (R05712, EC 1.7.2.2). Catalysed by nitrite reductase (cytochrome c-552): nrfA (D770_00875), nrfA (D770_09995); cytochrome c nitrite reductase small subunit: D770_00870, D770_10000.
Thiosulfate <=> Tetrathionate. 2 Thiosulfate + Decylubiquinone <=> Tetrathionate + Decylubiquinol (R07177, EC 1.8.5.2). Catalysed by thiosulfate dehydrogenase (quinone) large subunit: D770_21075, D770_23455.
(Z)-But-2-ene-1,2,3-tricarboxylate <=> (2S,3R)-3-Hydroxybutane-1,2,3-tricarboxylate. (2S,3R)-3-Hydroxybutane-1,2,3-tricarboxylate <=> (Z)-But-2-ene-1,2,3-tricarboxylate + H2O (R04425, EC 4.2.1.99). Catalysed by aconitate hydratase A / 2-methylisocitrate dehydratase: D770_26045.
Nitric oxide <=> Nitrous oxide. 2 Nitric oxide + 2 Ferrocytochrome c + 2 H+ <=> Nitrous oxide + 2 Ferricytochrome c + H2O (R00294, EC 1.7.2.5). Catalysed by nitric oxide reductase subunit B: D770_21120.
Nitrous oxide <=> Nitrogen. Nitrogen + 2 Ferricytochrome c + H2O <=> Nitrous oxide + 2 Ferrocytochrome c + 2 H+ (R02804, EC 1.7.2.4). Catalysed by nitrous-oxide reductase: D770_21185.
Acetaldehyde <=> Acetate. Acetaldehyde + NAD+ + H2O <=> Acetate + NADH + H+ (R00710, EC 1.2.1.3). Catalysed by aldehyde dehydrogenase (NAD+): D770_16455.
Glycolate <=> Glyoxylate. Glycolate + NADP+ <=> Glyoxylate + NADPH + H+ (R00465, EC 1.1.1.79). Catalysed by glyoxylate/hydroxypyruvate reductase: D770_01540.
Fumarate + Acetoacetate <=> 4-Fumarylacetoacetate. Acetoacetate + Fumarate <=> 4-Fumarylacetoacetate + H2O (R01364, EC 3.7.1.2). Catalysed by fumarylacetoacetase: D770_06245.
Pyruvate <=> Phosphoenolpyruvate. ATP + Pyruvate <=> ADP + Phosphoenolpyruvate (R00200, EC 2.7.1.40). Catalysed by pyruvate kinase: D770_03800, D770_18980.
Pyruvate <=> Acetyl-CoA. Pyruvate + CoA + NAD+ <=> Acetyl-CoA + CO2 + NADH + H+ (R00209, EC 1.2.1.104). Catalysed by pyruvate dehydrogenase E1 component subunit alpha: D770_17720; pyruvate dehydrogenase E1 component subunit beta: D770_03730; dihydrolipoyl dehydrogenase: D770_09845, D770_11135; pyruvate dehydrogenase E2 component (dihydrolipoyllysine-residue acetyltransferase): D770_09275.
Pyruvate <=> Acetyl-CoA. Acetyl-CoA + Formate <=> CoA + Pyruvate (R00212, EC 2.3.1.54). Catalysed by formate C-acetyltransferase: D770_01295.
Succinate semialdehyde <=> Succinate. Succinate semialdehyde + NAD+ + H2O <=> Succinate + NADH + H+ (R00713, EC 1.2.1.16). Catalysed by succinate-semialdehyde dehydrogenase / glutarate-semialdehyde dehydrogenase: D770_25975.
